Exchange and demand reactions in Gardnerella vaginalis
Subsystem of 2702.514 (emmamglass/bacterialvaginosis_interactions), a genome-scale metabolic model of Gardnerella vaginalis. It holds 105 reactions.

Boundary reactions, extracellular, both ways: Selenocysteine; Na+; UDP-N-acetylglucosamine; Glycerophosphoglycerol; 3MOP; Catechol; Celloheptaose; Acetyl-ACP; 3-Methyl-2-oxobutanoate; Quinolinate; Dethiobiotin; L-ala-L-leu; TPP; Mn2+; tetracosanoate; Ala-Ala; L-ala-L-gln; Sulfate; L-alanine-D-glutamate-meso-2,6-diaminoheptanedioate-D-alanine; L-ala-L-his; 5-Methyltetrahydrofolate; L-met-L-ala; Mg; Cl-; Farnesyldiphosphate; Oxaloacetate; Sphinganine 1-phosphate; L-Prolinylglycine; K+; Selenite; fructoselysine; Supraene; hexadecanoyl-acp; L-Malate; Ca2+; Selenate; FADH2; Malonyl-CoA; Citrate; Farnesylfarnesylgeraniol; Tetradecenoyl-CoA; Tetrathionate; fe3; Co3+; dAMP; H+; H2O; methymenaquinol 7; Sulfite; L-Alanine; L-Arginine; L-Asparagine; L-Aspartate; L-Cysteine; L-Glutamine; L-Glutamate; Glycine; L-Histidine; L-Isoleucine; L-Leucine; L-Lysine; L-Methionine; L-Phenylalanine; L-Proline; L-Serine; L-Threonine; L-Tryptophan; L-Tyrosine; L-Valine; D-Glucose; Co2+; Fe2+; 4MOP; Cellotetraose; Putrescine; Succinate; PACT; Niacin; LL-2,6-Diaminopimelate; Citrulline; Prephenate; 4-Hydroxybutanoate; 2-Hydroxybutyrate; 5-10-Methylenetetrahydrofolate; Galactose; Dephospho-CoA; Sarcosine; Nitrite; Dihydropteroate; N-Acetyl-D-glucosamine1-phosphate; N-Acetylputrescine; NH3; Phosphopantetheine; Pantoate; FAD; 2-Dehydropantoate; O2; 6-hydroxymethyl dihydropterin; N2.

Boundary reactions, cytosol, leaves the system: Biomass.

Boundary reactions, extracellular, leaves the system: 2-Oxoglutarate; Phosphate; Fumarate; 1,3-Bisphospho-D-glycerate; UDPglucuronate.